kaleta_new (LewisLabUCSD/celegans_reconciliation): Starch and Sucrose Metabolism
Organism: Caenorhabditis elegans
19 reactions and 9 genes.

1. glycogen phosphorylase, EC 2.4.1.1
   Phosphate + glycogen → D-Glucose 1-phosphate + limit dextrin  (mitochondrion)
   Genes: pygl-1
   Note: Synonyms: none
proteins: MONOMER909-1650
citations:

2. RXN0 5183 c, EC 3.2.1.20
   H2O + maltotriose ⇌ alpha-D-Glucose + Maltose  (cytosol)
   Genes: (aagr-2) or (aagr-1)
   Note: Synonyms: none
proteins: R05F9.12, D2096.3
citations:

3. RXN 2141 c, EC 3.2.1.20
   H2O + Maltose ⇌ 2 alpha-D-Glucose  (cytosol)
   Genes: (aagr-2) or (aagr-1)
   Note: Synonyms: none
proteins: R05F9.12, D2096.3
citations:

4. 4-α-glucanotransferase, EC 2.4.1.25
   Maltose + maltotriose ⇌ Beta-D-glucose + maltotetraose  (cytosol)
   Genes: alg-1
   Note: Synonyms: Oligo-1,4-1,4-glucantransferase, Dextrin glycosyltransferase, D-enzyme, Disproportionating enzyme
proteins: R06A4.8
citations:

5. alpha-glucosidase, EC 3.2.1.20
   3 H2O + maltotetraose → 4 alpha-D-Glucose  (cytosol)
   Genes: (aagr-2) or (aagr-1)
   Note: Synonyms: none
proteins: R05F9.12, D2096.3
citations:

6. Glycogenin glucosyltransferase, EC 2.4.1.186
   UDPglucose + glycogenin → UDP + glucosyl-glycogenin  (nucleus)
   Genes: gyg-1
   Note: Synonyms: Glycogenin
proteins: MONOMER909-839
citations:

7. RXN 7667 n, EC 2.4.1.186
   UDPglucose + glucosyl-glycogenin → (1,4-alpha-D-glucosyl)n-glucosyl glucogenin + UDP  (nucleus)
   Genes: gyg-1
   Note: Synonyms: none
proteins: MONOMER909-839
citations:

8. Glycogenin glucosyltransferase, EC 2.4.1.186
   UDPglucose + glycogenin → UDP + glucosyl-glycogenin  (cytosol)
   Genes: (gyg-1) or (gyg-2)
   Note: Synonyms: Glycogenin
proteins: MONOMER909-839, T25E12.5
citations:

9. RXN 7667 c, EC 2.4.1.186
   UDPglucose + glucosyl-glycogenin → (1,4-alpha-D-glucosyl)n-glucosyl glucogenin + UDP  (cytosol)
   Genes: (gyg-1) or (gyg-2)
   Note: Synonyms: none
proteins: MONOMER909-839, T25E12.5
citations:

10. glycogen synthase (ggn -> glygn1)
   (1,4-alpha-D-glucosyl)n-glucosyl glucogenin + 3 UDPglucose → 3 H+ + 3 UDP + glucosylated glycogenins 1  (cytosol)
   Genes: gsy-1

11. 1,4-alpha-glucan branching enzyme (glygn1 -> glygn2)
   glucosylated glycogenins 1 → glucosylated glycogenins 2  (cytosol)
   Genes: T04A8.7

12. 1,4-alpha-glucan branching enzyme (glygn2 -> glygn3), EC 2.4.1.18
   glucosylated glycogenins 2 → glycogen  (cytosol)
   Genes: gsy-1

13. glycogen phosphorylase, EC 2.4.1.1
   Phosphate + glycogen → D-Glucose 1-phosphate + limit dextrin  (cytosol)
   Genes: pygl-1
   Note: Synonyms: none
proteins: MONOMER909-1650
citations:

14. 4-α-glucanotransferase, EC 2.4.1.25
   limit dextrin → limit dextrin with short branches  (cytosol)
   Genes: alg-1
   Note: Synonyms: D-enzyme, 1,4-a-D-glucan:1,4-a-D-glucan 4-a-D-glycosyltransferase, disproportionating enzyme
proteins: R06A4.8
citations:

15. Amylo-1,6-glucosidase, EC 3.2.1.33
   H2O + limit dextrin with short branches → Beta-D-glucose + debranched limit dextrin  (cytosol)
   Genes: alg-1
   Note: Synonyms: Dextrin 6-alpha-D-glucosidase
proteins: R06A4.8
citations:

16. maltodextrin phosphorylase, EC 2.4.1.1
   Phosphate + debranched limit dextrin → D-Glucose 1-phosphate  (cytosol)
   Genes: pygl-1
   Note: Synonyms: none
proteins: MONOMER909-1650
citations:

17. RXN3O 4038 c, EC 3.2.1.33
   glycogen → maltotetraose  (cytosol)
   Genes: alg-1
   Note: Synonyms: none
proteins: R06A4.8
citations:

18. maltodextrin phosphorylase, EC 2.4.1.1
   Phosphate + debranched limit dextrin → D-Glucose 1-phosphate  (mitochondrion)
   Genes: pygl-1
   Note: Synonyms: none
proteins: MONOMER909-1650
citations:

19. UDP-glucuronate decarboxylase, EC 4.1.1.35
   UDP-D-glucuronate + H+ → CO2 + UDP-D-xylose  (cytosol)
   Genes: sqv-1
   Note: Synonyms: uridine-diphosphoglucuronate decarboxylase, UDP-D-glucuronate carboxy-lyase
proteins: D2096.4
citations: